Histidine metabolism in Clostridioides difficile R20291
Subsystem of Clostridium_difficile_R20291_SEED_model (csbl/Jenior_CdifficileGENRE_2021), a genome-scale metabolic model of Clostridioides difficile R20291. It holds 14 reactions and 15 genes.
The model file names no subsystems; reactions are grouped by the subsystem or pathway that their identifiers have in BiGG, VMH, KEGG or MetaCyc, so a group may be only a fragment of its pathway.

1. 5-Amino-2-oxopentanoate:2-oxoglutarate aminotransferase, EC 2.6.1.9
   2-Oxoglutarate + L-histidinol-phosphate ⇌ L-Glutamate + imidazole acetol-phosphate  (cytosol_0)
   Genes: 645463.3.peg.1478 and (645463.3.peg.2255 or 645463.3.peg.2553)

2. N-Formimino-L-glutamate formiminohydrolase, EC 3.5.3.8
   L-Glutamate + Formamide → H2O + N-Formimino-L-glutamate  (cytosol_0)
   Genes: 645463.3.peg.234

3. 5-Formiminotetrahydrofolate:L-glutamate N-formiminotransferase, EC 2.1.2.5
   L-Glutamate + 5-Formiminotetrahydrofolate ⇌ Tetrahydrofolate + N-Formimino-L-glutamate  (cytosol_0)
   Genes: 645463.3.peg.2630

4. 1 5 phospho D ribosyl ATP diphosphate phospho alpha D ribosyl transferase, EC 2.4.2.17
   ATP + PRPP → PPi + H+ + Phosphoribosyl-ATP  (cytosol_0)
   Genes: 645463.3.peg.1476 and unknown gene

5. Phosphoribosyl-ATP pyrophosphohydrolase, EC 3.6.1.31
   H2O + Phosphoribosyl-ATP → PPi + 2 H+ + Phosphoribosyl-AMP  (cytosol_0)
   Genes: 645463.3.peg.1483 and 645463.3.peg.1483

6. 1-(5-phospho-D-ribosyl)-AMP 1,6-hydrolase, EC 3.5.4.19
   H2O + Phosphoribosyl-AMP ⇌ phosphoribosylformiminoaicar-phosphate  (cytosol_0)
   Genes: 645463.3.peg.1483 and 645463.3.peg.1483

7. N 5 Phospho D ribosylformimino 5 amino 1 5 phospho D ribosyl 4 imidazolecarboxamide ketol isomerase, EC 5.3.1.16
   H+ + phosphoribosylformiminoaicar-phosphate ⇌ phosphoribulosylformimino-AICAR-phosphate  (cytosol_0)
   Genes: 645463.3.peg.1481

8. Imidazole-glycerol-3-phosphate synthase, EC 2.4.2.-, 4.1.3.-, 4.3.2.10
   L-Glutamine + phosphoribulosylformimino-AICAR-phosphate → L-Glutamate + 2 H+ + D-erythro-imidazol-glycerol-phosphate + AICAR  (cytosol_0)
   Genes: 645463.3.peg.1482 and unknown gene

9. D-erythro-1-(Imidazol-4-yl)glycerol 3-phosphate hydro-lyase, EC 4.2.1.19
   D-erythro-imidazol-glycerol-phosphate → H2O + imidazole acetol-phosphate  (cytosol_0)
   Genes: 645463.3.peg.1479

10. L-Histidinol-phosphate phosphohydrolase, EC 3.1.3.15
   H2O + L-histidinol-phosphate → Phosphate + L-Histidinol  (cytosol_0)
   Genes: 645463.3.peg.721 or 645463.3.peg.2246

11. L-Histidinol:NAD+ oxidoreductase, EC 1.1.1.23
   NAD + L-Histidinol ⇌ NADH + H+ + L-Histidinal  (cytosol_0)
   Genes: 645463.3.peg.1582 or 645463.3.peg.1582

12. L-Histidinal:NAD+ oxidoreductase, EC 1.1.1.23
   H2O + NAD + L-Histidinal → NADH + 2 H+ + L-Histidine  (cytosol_0)
   Genes: 645463.3.peg.1582 or 645463.3.peg.1582

13. N-Formyl-L-aspartate amidohydrolase, EC 3.5.1.15, 3.5.1.8
   H2O + N-Formyl-L-aspartate ⇌ L-Aspartate + Formate  (cytosol_0)
   Genes: 645463.3.peg.1323

14. Imidazole acetaldehyde:NAD+ oxidoreductase, EC 1.2.1.3
   H2O + NAD + Imidazole acetaldehyde → NADH + 2 H+ + 4-Imidazoleacetate  (cytosol_0)
   Genes: 645463.3.peg.2261